Chloroalkane and chloroalkene degradation - Clostridium botulinum A2
KEGG pathway cby00625
Organism: Clostridium botulinum A2 (Prokaryotes > Bacteria > Clostridia > Clostridium)
Projected from a reference pathway through KEGG orthologs, so not all of it need apply to this organism.
Class: Metabolism > Xenobiotics biodegradation and metabolism

Reactions
Chloroacetaldehyde => Chloroacetic acid. Chloroacetaldehyde + NAD+ + H2O <=> Chloroacetic acid + NADH + H+ (R05286, EC 1.2.1.3). Catalysed by aldehyde dehydrogenase (NAD+): CLM_1257.
Chloroacetic acid => Glycolate. Chloroacetic acid + H2O <=> Glycolate + Hydrochloric acid (R05287, EC 3.8.1.2). Catalysed by 2-haloacid dehalogenase: CLM_1123, CLM_1179.
trans-3-Chloro-2-propene-1-ol => trans-3-Chloroallyl aldehyde. trans-3-Chloro-2-propene-1-ol + NAD+ <=> trans-3-Chloroallyl aldehyde + NADH + H+ (R05233, EC 1.1.1.1). Catalysed by acetaldehyde dehydrogenase / alcohol dehydrogenase: adhE (CLM_0413).
trans-3-Chloroallyl aldehyde => trans-3-Chloroacrylic acid. trans-3-Chloroallyl aldehyde + H2O <=> trans-3-Chloroacrylic acid + 2 H+ (R05237, EC 1.2.1.3). Catalysed by aldehyde dehydrogenase (NAD+): CLM_1257.
cis-3-Chloro-2-propene-1-ol => cis-3-Chloroallyl aldehyde. cis-3-Chloro-2-propene-1-ol + NAD+ <=> cis-3-Chloroallyl aldehyde + NADH + H+ (R05234, EC 1.1.1.1). Catalysed by acetaldehyde dehydrogenase / alcohol dehydrogenase: adhE.
cis-3-Chloroallyl aldehyde => cis-3-Chloroacrylic acid. cis-3-Chloroallyl aldehyde + H2O <=> cis-3-Chloroacrylic acid + 2 H+ (R05238, EC 1.2.1.3). Catalysed by aldehyde dehydrogenase (NAD+): CLM_1257.
Acetylene => Ethylene. Acetylene + Reduced ferredoxin + 2 H+ + ATP + H2O <=> Ethylene + Oxidized ferredoxin + ADP + Orthophosphate (R05496, EC 1.18.6.1). Catalysed by nitrogenase iron protein NifH: nifH (CLM_0807).
